One subsystem of Model Exported from COBRA Toolbox (gibbslab/GSMs), a genome-scale metabolic model of an organism or community that the file does not name: 25 reactions and 11 genes.
The model file names no subsystems; reactions are grouped by the subsystem or pathway that their identifiers have in BiGG, VMH, KEGG or MetaCyc, so a group may be only a fragment of its pathway.

1. Campest-4-en-3-one,NADPH:steroid 5alpha-reductase
   NADPH + Campest_4_en_3_one -> NADP+ + 5alpha_Campestan_3_one  (cytosol)
   Genes: 102600919 and 102583495

2. 5alpha-Campestan-3-one,NADPH:brassinosteroid C22alpha-hydroxylase
   NADPH + Oxygen + 5alpha_Campestan_3_one <-> H2O + NADP+ + 22alpha_Hydroxy_5alpha_campestan_3_one  (cytosol)
   Genes: 102603786

3. 22alpha-Hydroxy-campest-4-en-3-one,NADPH:steroid 5alpha-reductase
   NADPH + 22alpha_Hydroxy_campest_4_en_3_one <-> NADP+ + 22alpha_Hydroxy_5alpha_campestan_3_one  (cytosol)
   Genes: 102600919 and 102583495

4. rxn11687
   22alpha_Hydroxy_5alpha_campestan_3_one <-> 3_Dehydro_6_deoxoteasterone  (cytosol)
   Genes: 102598106 or 102582597

5. 6-Deoxoteasterone:brassinosteroid C3-oxidoreductase
   6_Deoxoteasterone <-> 3_Dehydro_6_deoxoteasterone  (cytosol)

6. 3-Dehydro-6-deoxoteasterone:brassinosteroid C6-oxidase
   Oxygen + 3_Dehydro_6_deoxoteasterone <-> H2O + 3_Dehydroteasterone  (cytosol)
   Genes: 102603315 and 102599687

7. Teasterone:brassinosteroid C3-oxidoreductase
   Teasterone <-> 3_Dehydroteasterone  (cytosol)

8. 6-Deoxocastasterone:brassinosteroid C6-oxidase
   Oxygen + 6_Deoxocastasterone -> H2O + 6alpha_Hydroxy_castasterone  (cytosol)
   Genes: 102603315 and 102599687

9. rxn07284
   6alpha_Hydroxy_castasterone -> Castasterone  (cytosol)
   Genes: 102603315 and 102599687

10. rxn07303
   Castasterone <-> Brassinolide  (cytosol)
   Genes: 102603315 and 102599687

11. R09762
   Brassinolide <-> 26_Hydroxybrassinolide  (cytosol)
   Genes: 102582293 and 102586881 and 102590229 and 102604064

12. R09761
   Castasterone <-> 26_Hydroxycastasterone  (cytosol)
   Genes: 102582293 and 102586881 and 102590229 and 102604064

13. 6-Oxocampestanol,NADPH:brassinosteroid C22alpha-hydroxylase
   NADPH + Oxygen + 6_Oxocampestanol <-> H2O + NADP+ + Cathasterone  (cytosol)
   Genes: 102603786

14. 6-Deoxo-cathasterone:brassinosteroid C23alpha-hydroxylase
   Oxygen + Reduced acceptor + Cathasterone <-> H2O + an oxidized electron carrier + Teasterone  (cytosol)
   Genes: 102598106 or 102582597

15. teasterone,reduced-flavoprotein:oxygen oxidoreductase(lactone-forming)
   Oxygen + Teasterone + Reduced flavoprotein <-> H2O + Oxidized flavoprotein + 7_Oxateasterone  (cytosol)
   Genes: 102603315 and 102599687

16. Campest-4-en-3-one,NADPH:brassinosteroid C22alpha-hydroxylase
   NADPH + Oxygen + Campest_4_en_3_one -> H2O + NADP+ + 22alpha_Hydroxy_campest_4_en_3_one  (cytosol)
   Genes: 102603786

17. 22alpha-hydroxy-campest-4-en-3-one,NADPH:oxygen oxidoreductase (C-23-hydroxylating)
   22alpha_Hydroxy_campest_4_en_3_one -> (22R,23R)_22,23_Dihydroxy_campest_4_en_3_one  (cytosol)
   Genes: 102598106 or 102582597

18. Campesterol,NADPH:brassinosteroid C22alpha-hydroxylase
   NADPH + Oxygen + Campestanol <-> H2O + NADP+ + 6_Deoxocathasterone  (cytosol)
   Genes: 102603786

19. 6-Deoxocathasterone:brassinosteroid C23alpha-hydroxylase
   Oxygen + 6_Deoxocathasterone <-> H2O + 6_Deoxoteasterone  (cytosol)
   Genes: 102598106 or 102582597

20. 6-Deoxoteasterone:brassinosteroid C6-oxidase
   Oxygen + 6_Deoxoteasterone -> H2O + Teasterone  (cytosol)
   Genes: 102603315 and 102599687

21. Campesterol,NADPH:brassinosteroid C22alpha-hydroxylase
   NADPH + Oxygen + Campesterol -> H2O + NADP+ + 22alpha_Hydroxy_campesterol  (cytosol)
   Genes: 102603786

22. 22alpha-hydroxy-campesterol,NADPH:oxygen oxidoreductase (C-23-hydroxylating)
   22alpha_Hydroxy_campesterol -> (22R,23R)_22,23_Dihydroxycampesterol  (cytosol)
   Genes: 102598106 or 102582597

23. rxn11688
   3_epi_6_Deoxocathasterone -> 6_Deoxotyphasterol  (cytosol)
   Genes: 102598106 or 102582597

24. 6-Deoxotyphasterol:brassinosteroid C6-oxidase
   Oxygen + 6_Deoxotyphasterol -> H2O + Typhasterol  (cytosol)
   Genes: 102603315 and 102599687

25. typhasterol,reduced-flavoprotein:oxygen oxidoreductase(lactone-forming)
   Oxygen + Reduced flavoprotein + Typhasterol -> H2O + Oxidized flavoprotein + 7_Oxatyphasterol  (cytosol)
   Genes: 102603315 and 102599687

Genes: 102600919, 102583495, 102598106, 102582597, 102603315, 102599687, 102603786, 102582293, 102586881, 102590229, 102604064

Subsystem: Brassinosteroid biosynthesis